Drug metabolism in Escherichia coli SE11
Subsystem of AGORA2 Escherichia coli SE11, a genome-scale metabolic model of Escherichia coli SE11, version 2.01. It holds 186 reactions and 4 genes.

1. 1-hydroxy S-ibuprofen beta-glucuronidase (1HIBUP_S_GLCAASE)
   1-hydroxy S-ibuprofen-glucuronide + H2O → 1-hydroxy S-ibuprofen + D-glucuronate + H+  (cytosol)
   Genes: 409438.11.1885_56.peg

2. 1-OH-midazolam-glucuronide beta-glucuronidase (1HMDGLUC_GLCAASE)
   1-OH-midazolam-glucuronide + H2O → 1-OH-midazolam + D-glucuronate  (cytosol)
   Genes: 409438.11.1885_56.peg

3. 2-hydroxy-atorvastatin-acyl-glucuronide beta-glucuronidase (2HATVACIDGLUC_GLCAASE)
   2-hydroxy-atorvastatin-acyl-glucuronide + H2O → 2-hydroxy-atorvastatin-acid / ortho-hydroxy-atorvastatin acid + D-glucuronate + H+  (cytosol)
   Genes: 409438.11.1885_56.peg

4. 2-hydroxy-atorvastatin-lactone-glucuronide beta-glucuronidase (2HATVLACGLUC_GLCAASE)
   2-hydroxy-atorvastatin-lactone-glucuronide + H2O → 2-hydroxy-atorvastatin-lactone / ortho-hydroxy-atorvastatin lactone + D-glucuronate  (cytosol)
   Genes: 409438.11.1885_56.peg

5. 2-hydroxy-S-ibuprofen beta-glucuronidase (2HIBUP_S_GLCAASE)
   2-hydroxy S-ibuprofen-glucuronide + H2O → 2-hydroxy-S-ibuprofen + D-glucuronate + H+  (cytosol)
   Genes: 409438.11.1885_56.peg

6. 2-Hydroxy Carbamazepine Glucuronide beta-glucuronidase (2OH_CBZ_GLC_GLCAASE)
   2-Hydroxy Carbamazepine Glucuronide + H2O → 2-Hydroxycarbamazepine + D-glucuronate  (cytosol)
   Genes: 409438.11.1885_56.peg

7. 2-Hydroxymetronidazole Glucuronide beta-glucuronidase (2OH_MTZ_GLC_GLCAASE)
   2-Hydroxymetronidazole Glucuronide + H2O → 2-Hydroxymetronidazole + D-glucuronate  (cytosol)
   Genes: 409438.11.1885_56.peg

8. 3-hydroxy S-ibuprofen beta-glucuronidase (3HIBUP_S_GLCAASE)
   3-hydroxy S-ibuprofen-glucuronide + H2O → 3-hydroxy S-ibuprofen + D-glucuronate + H+  (cytosol)
   Genes: 409438.11.1885_56.peg

9. 3-Hydroxy Carbamazepine Glucuronide beta-glucuronidase (3OH_CBZ_GLC_GLCAASE)
   3-Hydroxy Carbamazepine Glucuronide + H2O → 3-Hydroxycarbamazepine + D-glucuronate  (cytosol)
   Genes: 409438.11.1885_56.peg

10. 3-Hydroxydesloratadine Glucuronide beta-glucuronidase (3OH_DLOR_GLC_GLCAASE)
   3-Hydroxydesloratadine Glucuronide + H2O → 3-Hydroxydesloratadine + D-glucuronate  (cytosol)
   Genes: 409438.11.1885_56.peg

11. 3-Hydroxy N-Desethylamiodarone Glucuronide (3-Hydroxy_MDEA_Glc) (M15) beta-glucuronidase (3OH_MDEA_GLC_GLCAASE)
   3-Hydroxy N-Desethylamiodarone Glucuronide (3-Hydroxy_MDEA_Glc) (M15) + H2O → 3-Hydroxy N-Desethylamiodarone (3-Hydroxy_MDEA) (M8) + D-glucuronate  (cytosol)
   Genes: 409438.11.1885_56.peg

12. 3-Hydroxymorphinan O-Glucuronide beta-glucuronidase (3OH_MXN_GLC_GLCAASE)
   3-Hydroxymorphinan O-Glucuronide + H2O → 3-Hydroxymorphinan + D-glucuronate  (cytosol)
   Genes: 409438.11.1885_56.peg

13. 4-Dehydroxytempol 1-O-Glucuronide beta-glucuronidase (4DH_TPNO_1GLC_GLCAASE)
   4-Dehydroxytempol 1-O-Glucuronide + H2O → 4-Dehydroxytempol + D-glucuronate + H+  (cytosol)
   Genes: 409438.11.1885_56.peg

14. 4-OH-midazolam-glucuronide beta-glucuronidase (4HMDGLUC_GLCAASE)
   4-OH-midazolam-glucuronide + H2O → 4-OH-midazolam + D-glucuronate  (cytosol)
   Genes: 409438.11.1885_56.peg

15. 4-Hydroxydiclofenac Glucuronide beta-glucuronidase (4OH_DCF_GLC_GLCAASE)
   4-Hydroxydiclofenac Glucuronide + H2O → 4-Hydroxydiclofenac + D-glucuronate + H+  (cytosol)
   Genes: 409438.11.1885_56.peg

16. 4-Hydroxybenzyl Ketoprofen Glucuronide beta-glucuronidase (4OH_KP_GLC_GLCAASE)
   4-Hydroxybenzyl Ketoprofen Glucuronide + H2O → 4-Hydroxybenzyl Ketoprofen + D-glucuronate + H+  (cytosol)
   Genes: 409438.11.1885_56.peg

17. 4-Hydroxy Levamisole Glucuronide beta-glucuronidase (4OH_LEVOLE_GLC_GLCAASE)
   4-Hydroxy Levamisole Glucuronide + H2O → 4-Hydroxy Levamisole (M1) + D-glucuronate  (cytosol)
   Genes: 409438.11.1885_56.peg

18. 4-Hydroxymethamphetamine Glucuronide beta-glucuronidase (4OH_METH_GLC_GLCAASE)
   4-Hydroxymethamphetamine Glucuronide + H2O → 4-Hydroxymethamphetamine + D-glucuronate + H+  (cytosol)
   Genes: 409438.11.1885_56.peg

19. 4-Hydroxypropranolol Glucuronide beta-glucuronidase (4OH_PROPL_GLC_GLCAASE)
   4-Hydroxypropranolol Glucuronide + H2O → 4-Hydroxypropanolol + D-glucuronate  (cytosol)
   Genes: 409438.11.1885_56.peg

20. 4-Hydroxy Triazolam Glucuronide beta-glucuronidase (4OH_TRZ_GLC_GLCAASE)
   4-Hydroxy Triazolam Glucuronide + H2O → 4-Hydroxytriazolam + D-glucuronate  (cytosol)
   Genes: 409438.11.1885_56.peg

21. 4-Hydroxyvoriconazole Glucuronide beta-glucuronidase (4OH_VCZ_GLC_GLCAASE)
   4-Hydroxyvoriconazole Glucuronide + H2O → 4-Hydroxyvoriconazole + D-glucuronate + H+  (cytosol)
   Genes: 409438.11.1885_56.peg

22. Dihydrouracil Dehydrogenase (NADP) (5,6-dihydro-fluorouracil) (56DFURADH)
   5,6-Dihydro-5-fluorouracil + NADP+ ⇌ 5-Fluorouracil + H+ + NADPH  (cytosol)
   Genes: 409438.11.2567_36.peg

23. 5-hydroxy-fluvastatin-glucuronide beta-glucuronidase (5OHFVSGLU_GLCAASE)
   5-hydroxy-fluvastatin-glucuronide + H2O → 5-hydroxy-fluvastatin + D-glucuronate  (cytosol)
   Genes: 409438.11.1885_56.peg

24. 5-Hydroxy-Sulfapyridine-O-Glucuronide beta-glucuronidase (5OH_SULFP_GLC_GLCAASE)
   5-Hydroxy-Sulfapyridine-O-Glucuronide + H2O → 5-Hydroxy-Sulfapyridine + D-glucuronate + H+  (cytosol)
   Genes: 409438.11.1885_56.peg

25. 6-beta-OH-gliclazide-glucuronide beta-glucuronidase (6BHGLZGLC_GLCAASE)
   6-beta-OH-gliclazide-glucuronide + H2O → 6-beta-OH-gliclazide + D-glucuronate  (cytosol)
   Genes: 409438.11.1885_56.peg

26. 6-hydroxy-fluvastatin-glucuronide beta-glucuronidase (6OHFVSGLU_GLCAASE)
   6-hydroxy-fluvastatin-glucuronide + H2O → 6-hydroxy-fluvastatin + D-glucuronate  (cytosol)
   Genes: 409438.11.1885_56.peg

27. 7-beta-OH-gliclazide beta-glucuronidase (7BHGLZ_GLCAASE)
   7-beta-OH-gliclazide-glucuronide + H2O → 7-beta-OH-gliclazide + D-glucuronate  (cytosol)
   Genes: 409438.11.1885_56.peg

28. 7-hydroxy-Efavirenz Glucuronide beta-glucuronidase (7OH_EFV_GLC_GLCAASE)
   7-hydroxy-Efavirenz Glucuronide + H2O → 7-hydroxy-Efavirenz + D-glucuronate + H+  (cytosol)
   Genes: 409438.11.1885_56.peg

29. 8 14-Dihydroxyefavirenz Glucuronide beta-glucuronidase (814DIOH_EFV_GLC_GLCAASE)
   8,14-Dihydroxyefavirenz Glucuronide + H2O → 8,14-Dihydroxyefavirenz + D-glucuronate + H+  (cytosol)
   Genes: 409438.11.1885_56.peg

30. 8-hydroxy-Efavirenz Glucuronide beta-glucuronidase (8OH_EFV_GLC_GLCAASE)
   8-hydroxy-Efavirenz Glucuronide + H2O → 8-hydroxy-Efavirenz + D-glucuronate + H+  (cytosol)
   Genes: 409438.11.1885_56.peg

31. 5-aminosalicylic acid acetylation (AC5ASAc)
   5-Aminosalicylic Acid (Mesalamine) + Acetyl-CoA → N-Acetyl-5-Aminosalicylic Acid + CoA  (cytosol)
   Genes: 409438.11.1693_48.peg

32. Acetaminophen glucuronide beta-glucuronidase (ACMPGLU_GLCAASE)
   Acetaminophen glucuronide + H2O → acetaminophen/ paracetamol + D-glucuronate  (cytosol)
   Genes: 409438.11.1885_56.peg

33. Acetaminophen Glucuronide beta-glucuronidase (ACMP_GLC_GLCAASE)
   Acetaminophen Glucuronide + H2O → acetaminophen/ paracetamol + D-glucuronate  (cytosol)
   Genes: 409438.11.1885_56.peg

34. Acetyl 4-Aminobenzoylglycine Glucuronide beta-glucuronidase (AC_AMN_B_GLY_GLC_GLCAASE)
   Acetyl 4-Aminobenzoylglycine Glucuronide + H2O → Acetyl 4-Aminobenzoylglycine + D-glucuronate  (cytosol)
   Genes: 409438.11.1885_56.peg

35. Glycerone Phosphate Phosphohydrolase (Fostamatinib), periplasmatic (ALKP_R788epp)
   O2 [periplasm] + R788 (Fostamatinib) [periplasm] → CO2 [periplasm] + H+ [cytosol] + phosphate [cytosol] + R406 [periplasm]

36. 4-Hydroxyalprazolam Glucuronide beta-glucuronidase (ALPZ_4OH_GLC_GLCAASE)
   4-Hydroxyalprazolam Glucuronide + H2O → 4-Hydroxyalprazolam + D-glucuronate  (cytosol)
   Genes: 409438.11.1885_56.peg

37. Alpha-Hydroxyalprazolam Glucuronide beta-glucuronidase (ALPZ_AOH_GLC_GLCAASE)
   Alpha-Hydroxyalprazolam Glucuronide + H2O → Alpha-Hydroxyalprazolam + D-glucuronate  (cytosol)
   Genes: 409438.11.1885_56.peg

38. Desmethylalfentanil Glucuronide (AM14 Glucuronide) beta-glucuronidase (AM14_GLC_GLCAASE)
   Desmethylalfentanil Glucuronide (AM14 Glucuronide) + H2O → Desmethylalfentanil (AM14) + D-glucuronate + H+  (cytosol)
   Genes: 409438.11.1885_56.peg

39. AM1c-glucuronide (cyclosporine) beta-glucuronidase (AM1CGLC_GLCAASE)
   AM1c-glucuronide (cyclosporine) + H2O → AM1c (cyclosporine) + D-glucuronate  (cytosol)
   Genes: 409438.11.1885_56.peg

40. N-(4-Hydroxyphenyl)Propanamide Glucuronide (AM5 Glucuronide) beta-glucuronidase (AM5_GLC_GLCAASE)
   N-(4-Hydroxyphenyl)Propanamide Glucuronide (AM5 Glucuronide) + H2O → N-(4-Hydroxyphenyl)Propanamide (AM5) + D-glucuronate + H+  (cytosol)
   Genes: 409438.11.1885_56.peg

41. Desmethylnoralfentanil Glucuronide (AM6 Glucuronide) beta-glucuronidase (AM6_GLC_GLCAASE)
   Desmethylnoralfentanil Glucuronide (AM6 Glucuronide) + H2O → Desmethylnoralfentanil (AM6) + D-glucuronate + H+  (cytosol)
   Genes: 409438.11.1885_56.peg

42. Carboxylamiodarone Glucuronide (M19) beta-glucuronidase (AMIO_C_GLC_GLCAASE)
   Carboxylamiodarone Glucuronide (M19) + H2O → Carboxylamiodarone (M12) + D-glucuronate + H+  (cytosol)
   Genes: 409438.11.1885_56.peg

43. Amiodarone Glucuronide (M16) beta-glucuronidase (AMIO_GLC_GLCAASE)
   Amiodarone Glucuronide (M16) + H2O → Amiodarone + D-glucuronate + H+  (cytosol)
   Genes: 409438.11.1885_56.peg

44. Amantadine M6 Glucuronide beta-glucuronidase (AMNTD_M6_GLC_GLCAASE)
   Amantadine M6 Glucuronide + H2O → Oxidation Product Of M3 M6 + D-glucuronate  (cytosol)
   Genes: 409438.11.1885_56.peg

45. 4-Aminobenzoylglycine Glucuronide beta-glucuronidase (AMN_B_GLY_GLC_GLCAASE)
   4-Aminobenzoylglycine Glucuronide + H2O → 4-Aminobenzoylglycine + D-glucuronate  (cytosol)
   Genes: 409438.11.1885_56.peg

46. atorvastatin-acyl-glucuronide / G2 beta-glucuronidase (ATVACYLGLUC_GLCAASE)
   atorvastatin-acyl-glucuronide / G2 → atorvastatin-lactone + D-glucuronate  (cytosol)
   Genes: 409438.11.1885_56.peg

47. atorvastatin-ether-glucuronide -G1 beta-glucuronidase (ATVETHGLUC_GLCAASE)
   atorvastatin-ether-glucuronide -G1 + 2 H2O → atorvastatin-acid + 2 D-glucuronate  (cytosol)
   Genes: 409438.11.1885_56.peg

48. atorvastatin-lactone-ether-glucuronide / G3 beta-glucuronidase (ATVLACGLUC_GLCAASE)
   atorvastatin-lactone-ether-glucuronide / G3 + H2O → atorvastatin-lactone + D-glucuronate  (cytosol)
   Genes: 409438.11.1885_56.peg

49. Bis-(P-Hydroxy-Phenyl)-Pyridyl-2-Methane Glucuronide beta-glucuronidase (BHPM_GLC_GLCAASE)
   Bis-(P-Hydroxy-Phenyl)-Pyridyl-2-Methane Glucuronide + H2O → (Bis-(P-Hydroxyphenyl)-Pyridyl-2-Methane + D-glucuronate + H+  (cytosol)
   Genes: 409438.11.1885_56.peg

50. BILR M10 beta-glucuronidase (BILR_M10_GLCAASE)
   BILR M10 + H2O → BILR 355 + D-glucuronate + H+  (cytosol)
   Genes: 409438.11.1885_56.peg

51. BILR M12 beta-glucuronidase (BILR_M12_GLCAASE)
   BILR M12 + H2O → BILR M7 + D-glucuronate + H+  (cytosol)
   Genes: 409438.11.1885_56.peg

52. BILR M15 beta-glucuronidase (BILR_M15_GLCAASE)
   BILR M15 + H2O → BILR M14 + D-glucuronate + H+  (cytosol)
   Genes: 409438.11.1885_56.peg

53. BILR M16 beta-glucuronidase (BILR_M16_GLCAASE)
   BILR M16 + H2O → BILR 355 + D-glucuronate + H+  (cytosol)
   Genes: 409438.11.1885_56.peg

54. Bosentan Glucuronide beta-glucuronidase (BSN_GLC_GLCAASE)
   Bosentan Glucuronide + H2O → Bosentan + D-glucuronate + H+  (cytosol)
   Genes: 409438.11.1885_56.peg

55. Benzoic Acid Glucuronide beta-glucuronidase (BZ_GLC_GLCAASE)
   Benzoic Acid Glucuronide + H2O → benzoate + D-glucuronate + H+  (cytosol)
   Genes: 409438.11.1885_56.peg

56. Chloramphenicol Microbiota nitroreduction, periplasmatic (CAP_NRepp)
   Chloramphenicol [periplasm] + H+ [cytosol] + NADPH [cytosol] ⇌ H2O [cytosol] + NADP+ [cytosol] + Nitrosochloramphenicol [periplasm]

57. S-carboxy ibuprofen beta-glucuronidase (CARIBUP_S_GLCAASE)
   S-carboxy ibuprofen glucuronide + H2O → S-carboxy ibuprofen + D-glucuronate + H+  (cytosol)
   Genes: 409438.11.1885_56.peg

58. Carbamazepine Glucuronide beta-glucuronidase (CBZ_GLC_GLCAASE)
   Carbamazepine Glucuronide + H2O → Carbamazepine + D-glucuronate  (cytosol)
   Genes: 409438.11.1885_56.peg

59. Cytochrome Cbb3 oxidase (Ubiquinol), periplasmatic (CCOuqpp)
   4 H+ [cytosol] + 0.5 O2 [cytosol] + Ubiquinol-8 [cytosol] → H2O [cytosol] + 4 H+ [periplasm] + Ubiquinone-8 [cytosol]

60. CD6168 Glucuronide beta-glucuronidase (CD6168_GLC_GLCAASE)
   CD6168 Glucuronide + H2O → CD6168 + D-glucuronate + 2 H+  (cytosol)
   Genes: 409438.11.1885_56.peg

61. Chloramphenicol 3-Glucuronide beta-glucuronidase (CHLPHNCL_GLC_GLCAASE)
   Chloramphenicol 3-Glucuronide + H2O → Chloramphenicol + D-glucuronate  (cytosol)
   Genes: 409438.11.1885_56.peg

62. Carboxycelecoxib Glucuronide beta-glucuronidase (CLCXB_C_GLC_GLCAASE)
   Carboxycelecoxib Glucuronide + H2O → Carboxycelecoxib + D-glucuronate + H+  (cytosol)
   Genes: 409438.11.1885_56.peg

63. Celecoxib Glucuronide beta-glucuronidase (CLCXB_GLC_GLCAASE)
   Celecoxib Glucuronide + H2O → Celecoxib + D-glucuronate  (cytosol)
   Genes: 409438.11.1885_56.peg

64. Clopidogrel Acyl-Beta-D-Glucuronide beta-glucuronidase (CLOBI_GLC_GLCAASE)
   Clopidogrel Acyl-Beta-D-Glucuronide + H2O → Clopidogrel Carboxylic Acid + D-glucuronate  (cytosol)
   Genes: 409438.11.1885_56.peg

65. cerivastatin-M1-glucuronide beta-glucuronidase (CVM1GLUC_GLCAASE)
   cerivastatin-M1-glucuronide + H2O → cerivastatin-M1 + D-glucuronate  (cytosol)
   Genes: 409438.11.1885_56.peg

66. cerivastatin-M23-glucuronide beta-glucuronidase (CVM23GLUC_GLCAASE)
   cerivastatin-M23-glucuronide + H2O → cerivastatin-M23 + D-glucuronate  (cytosol)
   Genes: 409438.11.1885_56.peg

67. Clonazepam Microbiota nitroreduction, periplasmatic (CZP_NRepp)
   Clonazepam [periplasm] + 3 H+ [cytosol] + 3 NADPH [cytosol] ⇌ 7-Aminoclonazepam [periplasm] + 2 H2O [cytosol] + 3 NADP+ [cytosol]

68. Deaminated Amiodarone Glucuronide (M14) beta-glucuronidase (DAA_GLC_GLCAASE)
   Deaminated Amiodarone Glucuronide (M14) + H2O → Deaminated Amiodarone (M5) + D-glucuronate  (cytosol)
   Genes: 409438.11.1885_56.peg

69. Diclofenac Acyl Glucuronide beta-glucuronidase (DCF_GLC_GLCAASE)
   Diclofenac Acyl Glucuronide + H2O → Diclofenac + D-glucuronate + H+  (cytosol)
   Genes: 409438.11.1885_56.peg

70. Di-N-Desethylamiodarone Glucuronide Conjugate (DDEA_Glc) beta-glucuronidase (DDEA_GLC_GLCAASE)
   Di-N-Desethylamiodarone Glucuronide Conjugate (DDEA_Glc) + H2O → Di-N-Desethylamiodarone (DDEA) + D-glucuronate  (cytosol)
   Genes: 409438.11.1885_56.peg

71. Desmethylastemozole Glucuronide beta-glucuronidase (DES_ASTZL_GLC_GLCAASE)
   Desmethylastemozole Glucuronide + H2O → Desmethylastemizole + D-glucuronate  (cytosol)
   Genes: 409438.11.1885_56.peg

72. Digoxin 16-Glucuronide beta-glucuronidase (DIGOXIN_GLC_GLCAASE)
   Digoxin 16-Glucuronide + H2O → Digoxin + D-glucuronate + H+  (cytosol)
   Genes: 409438.11.1885_56.peg

73. Deleobuvir Glucuronide beta-glucuronidase (DLB_GLC_GLCAASE)
   Deleobuvir Glucuronide + H2O → Deleobuvir + D-glucuronate + 2 H+  (cytosol)
   Genes: 409438.11.1885_56.peg

74. Donepezil Metabolite M11 beta-glucuronidase (DNPZ_M11_GLCAASE)
   Donepezil Metabolite M11 + H2O → 6-O-Desmethyldonepezil + D-glucuronate  (cytosol)
   Genes: 409438.11.1885_56.peg

75. Donepezil Metabolite M12 beta-glucuronidase (DNPZ_M12_GLCAASE)
   Donepezil Metabolite M12 + H2O → 5-O-Desmethyl Donepezil + D-glucuronate  (cytosol)
   Genes: 409438.11.1885_56.peg

76. Donepezil Metabolite M13 beta-glucuronidase (DNPZ_M13_GLCAASE)
   Donepezil Metabolite M13 + H2O → Donepezil Metabolite M9 + D-glucuronate  (cytosol)
   Genes: 409438.11.1885_56.peg

77. Donepezil Metabolite M14 beta-glucuronidase (DNPZ_M14_GLCAASE)
   Donepezil Metabolite M14 + H2O → Donepezil Metabolite M9 + D-glucuronate  (cytosol)
   Genes: 409438.11.1885_56.peg

78. Etravarine Dihydroxylated Glucuronide beta-glucuronidase (DOH_ETR_GLC_GLCAASE)
   Etravarine Dihydroxylated Glucuronide + H2O → Etravarine Dihydroxylated (M4, M5, M6) + D-glucuronate + H+  (cytosol)
   Genes: 409438.11.1885_56.peg

79. Dihydroxyvoriconazole Glucuronide beta-glucuronidase (DOH_VCZ_GLC_GLCAASE)
   Dihydroxyvoriconazole Glucuronide + H2O → Dihydroxyvoriconazole + D-glucuronate + H+  (cytosol)
   Genes: 409438.11.1885_56.peg

80. Dextrorphan O-Glucuronide beta-glucuronidase (DXO_GLC_GLCAASE)
   Dextrorphan O-Glucuronide + H2O → Dextrorphan + D-glucuronate + H+  (cytosol)
   Genes: 409438.11.1885_56.peg

81. Efavirenz Glucuronide beta-glucuronidase (EFV_GLC_GLCAASE)
   Efavirenz Glucuronide + H2O → Efavirenz + D-glucuronate + H+  (cytosol)
   Genes: 409438.11.1885_56.peg

82. Eltrombopag Glucuronide (M2) beta-glucuronidase (ELTR_GLC_GLCAASE)
   Eltrombopag Glucuronide (M2) + H2O → Eltrombopag + D-glucuronate + H+  (cytosol)
   Genes: 409438.11.1885_56.peg

83. Eltrombopag M4 (Glucuronide Conjugate) beta-glucuronidase (ELTR_M4_GLCAASE)
   Eltrombopag M4 (Glucuronide Conjugate) + H2O → D-glucuronate + H+ + Sb_Y (Intermediate Of M4)  (cytosol)
   Genes: 409438.11.1885_56.peg

84. Estradiol-17-glucuronide beta-glucuronidase (ESTRADIOLGLC_GLCAASE)
   17beta-estradiol 3-glucosiduronic acid + H2O → Estradiol c + D-glucuronate + H+  (cytosol)
   Genes: 409438.11.1885_56.peg

85. Estriol-16-glucuronide beta-glucuronidase (ESTRIOLGLC_GLCAASE)
   16-Glucuronide-estriol + H2O → Estriol c + D-glucuronate + H+  (cytosol)
   Genes: 409438.11.1885_56.peg

86. Estrone-3-glucuronide beta-glucuronidase (ESTRONEGLC_GLCAASE)
   estrone 3-glucosiduronic acid + H2O → Estrone cytosol + D-glucuronate + H+  (cytosol)
   Genes: 409438.11.1885_56.peg

87. Ezetimibe Glucuronide beta-glucuronidase (EZTMB_GLC_GLCAASE)
   Ezetimibe Glucuronide + H2O → Ezetimibe + D-glucuronate  (cytosol)
   Genes: 409438.11.1885_56.peg

88. Cytosine Deaminase (5-Fluorocytosine) (FCSND)
   5-Fluorocytosine + H2O + H+ → 5-Fluorouracil + Ammonium  (cytosol)
   Genes: 409438.11.485.peg

89. Cytosine Deaminase (5-Fluorocytosine), periplasmatic (FCSNDepp)
   5-Fluorocytosine + H2O + H+ → 5-Fluorouracil + Ammonium  (periplasm)

90. fluvstatin-glucuronide beta-glucuronidase (FVSGLUC_GLCAASE)
   fluvstatin-glucuronide + H2O → fluvastatin + D-glucuronate  (cytosol)
   Genes: 409438.11.1885_56.peg

91. des-isopropyl-dihydro-fluvastatin-tetranor-glucuronide beta-glucuronidase (FVSTETGLU_GLCAASE)
   des-isopropyl-dihydro-fluvastatin-tetranor-glucuronide + H2O → des-isopropyl-dihydro-fluvastatin-tetranor + D-glucuronate  (cytosol)
   Genes: 409438.11.1885_56.peg

92. Glycocholate hydrolysis by bile salt hydrolase (EC 3.5.1.24), periplasmatic (GCHOLBHSepp)
   glycocholate + H2O → Cholate + Glycine + H+  (periplasm)

93. Galantamine Glucuronide beta-glucuronidase (GLTMN_GLC_GLCAASE)
   Galantamine Glucuronide + H2O → D-glucuronate + Galantamine  (cytosol)
   Genes: 409438.11.1885_56.peg

94. Gemfibrozil 1-O-Beta-Glucuronide beta-glucuronidase (GMFL_GLC_GLCAASE)
   Gemfibrozil 1-O-Beta-Glucuronide + H2O → D-glucuronate + Gemfibrozil + H+  (cytosol)
   Genes: 409438.11.1885_56.peg

95. M3 Glucuronide beta-glucuronidase (GMFL_MIII_GLC_GLCAASE)
   M3 Glucuronide + H2O → D-glucuronate + Gemfibrozil M3 (Benzoic Acid Metabolite) + H+  (cytosol)
   Genes: 409438.11.1885_56.peg

96. M2 Glucuronide beta-glucuronidase (GMFL_MII_GLC_GLCAASE)
   M2 Glucuronide + H2O → D-glucuronate + Gemfibrozil M2 (Benzyl Alcohol Metabolite) + H+  (cytosol)
   Genes: 409438.11.1885_56.peg

97. M1 Glucuronide beta-glucuronidase (GMFL_MI_GLC_GLCAASE)
   M1 Glucuronide + H2O → D-glucuronate + Gemfibrozil M1 (4-Ring Hydroxylated Metabolite) + H+  (cytosol)
   Genes: 409438.11.1885_56.peg

98. glucuronide-thiomethyl-acetaminophen conjugate beta-glucuronidase (GTACMP_GLCAASE)
   glucuronide-thiomethyl-acetaminophen conjugate + H2O → D-glucuronate + thiomethyl-conjugate-acetaminophen  (cytosol)
   Genes: 409438.11.1885_56.peg

99. H+/K+ Gastric/Non-Gastric P-ATPase And ABC ATPase, periplasmatic (HKtpp), EC 3.6.3.10, 3.6.3.12
   ATP [cytosol] + H2O [cytosol] + potassium [periplasm] → ADP [cytosol] + H+ [periplasm] + potassium [cytosol] + phosphate [cytosol]

100. Hesperetin 3 7-Diglucuronide beta-glucuronidase (HST_37_DIGLC_GLCAASE)
   H2O + Hesperetin 3,7-Diglucuronide → D-glucuronate + Hesperetin 7-O-Glucuronide (Aglycone Of Hesperidin)  (cytosol)
   Genes: 409438.11.1885_56.peg

101. Hesperetin 7-O-Glucuronide (Aglycone Of Hesperidin) beta-glucuronidase (HST_7_GLC_GLCAASE)
   H2O + Hesperetin 7-O-Glucuronide (Aglycone Of Hesperidin) → D-glucuronate + Hesperetin  (cytosol)
   Genes: 409438.11.1885_56.peg

102. Hesperetin 3 7-Diglucuronide beta-glucuronidase (HST_37_DIGLC_GLCAASE2)
   H2O + Hesperetin 3,7-Diglucuronide → D-glucuronate + Hesperetin 3-O-Glucuronide (Aglycone Of Hesperidin)  (cytosol)
   Genes: 409438.11.1885_56.peg

103. Hesperetin 3-O-Glucuronide (Aglycone Of Hesperidin) beta-glucuronidase (HST_3_GLC_GLCAASE)
   H2O + Hesperetin 3-O-Glucuronide (Aglycone Of Hesperidin) → D-glucuronate + Hesperetin  (cytosol)
   Genes: 409438.11.1885_56.peg

104. Hesperetin 3-O-Glucuronide 7-Sulfate beta-glucuronidase (HST_3GLC_7S_GLCAASE)
   H2O + Hesperetin 3-O-Glucuronide 7-Sulfate → D-glucuronate + H+ + Hesperetin 7-O-Sulfate  (cytosol)
   Genes: 409438.11.1885_56.peg

105. Hesperetin 7-O-Glucuronide 3-Sulfate beta-glucuronidase (HST_7GLC_3S_GLCAASE)
   H2O + Hesperetin 7-O-Glucuronide 3-Sulfate → D-glucuronate + H+ + Hesperetin 3-O-Sulfate  (cytosol)
   Genes: 409438.11.1885_56.peg

106. ibuprofen acyl glucuronide beta-glucuronidase (IBUPGLUC_GLCAASE)
   H2O + ibuprofen acyl glucuronide → D-glucuronate + H+ + ibuprofen-S  (cytosol)
   Genes: 409438.11.1885_56.peg

107. Indomethacin Glucuronide beta-glucuronidase (IMN_GLC_GLCAASE)
   H2O + Indomethacin Glucuronide → D-glucuronate + H+ + Indomethacin  (cytosol)
   Genes: 409438.11.1885_56.peg

108. Indanyl Glucuronide M1 beta-glucuronidase (INV_M1_GLCAASE)
   H2O + Indanyl Glucuronide M1 → D-glucuronate + H+ + Indinavir  (cytosol)
   Genes: 409438.11.1885_56.peg

109. 5-aminosalicylic acid acetylation (ISNZDAc)
   Acetyl-CoA + Isoniazid ⇌ N-Acetylisoniazid + CoA  (cytosol)
   Genes: 409438.11.1693_48.peg

110. Isosorbide 5-Mononitrate 2-Beta-D-Glucuronide beta-glucuronidase (ISOSORBIDE_5MN_GLC_GLCAASE)
   H2O + Isosorbide 5-Mononitrate 2-Beta-D-Glucuronide → D-glucuronate + Isosorbide 5-Mononitrate  (cytosol)
   Genes: 409438.11.1885_56.peg

111. Ketoprofen Glucuronide beta-glucuronidase (KPROFEN_GLC_GLCAASE)
   H2O + Ketoprofen Glucuronide → D-glucuronate + H+ + Ketoprofen (2-(3-Benzoylphenyl)Propionic Acid)  (cytosol)
   Genes: 409438.11.1885_56.peg

112. Losartan-N1-glucuronide beta-glucuronidase (LSTN1GLUC_GLCAASE)
   H2O + Losartan-N1-glucuronide → D-glucuronate + H+ + Losartan  (cytosol)
   Genes: 409438.11.1885_56.peg

113. Losartan-M4 (glucuronide derivative) beta-glucuronidase (LSTNM4_GLCAASE)
   H2O + Losartan-M4 (glucuronide derivative) → D-glucuronate + H+ + Losartan-E3174/ losartan-M6  (cytosol)
   Genes: 409438.11.1885_56.peg

114. Losartan-N2-glucuronide / Losartan-M7 beta-glucuronidase (LSTNM7_GLCAASE)
   H2O + Losartan-N2-glucuronide / Losartan-M7 → D-glucuronate + H+ + Losartan  (cytosol)
   Genes: 409438.11.1885_56.peg

115. Midazolam-glucuronide beta-glucuronidase (MDZGLC_GLCAASE)
   H2O + Midazolam-Glucuronide → D-glucuronate + H+ + Midazolam  (cytosol)
   Genes: 409438.11.1885_56.peg

116. Midazolam Glucuronide beta-glucuronidase (MDZ_GLC_GLCAASE)
   H2O + Midazolam Glucuronide → D-glucuronate + Midazolam  (cytosol)
   Genes: 409438.11.1885_56.peg

117. Misonidazole Glucuronide beta-glucuronidase (MISO_GLC_GLCAASE)
   H2O + Misonidazole Glucuronide → D-glucuronate + Misonidazole  (cytosol)
   Genes: 409438.11.1885_56.peg

118. Morphine 3-Glucuronide beta-glucuronidase (MRPHN_3GLC_GLCAASE)
   H2O + Morphine 3-Glucuronide → D-glucuronate + H+ + Morphine  (cytosol)
   Genes: 409438.11.1885_56.peg

119. Morphine 6-Glucuronide beta-glucuronidase (MRPHN_6GLC_GLCAASE)
   H2O + Morphine 6-Glucuronide → D-glucuronate + H+ + Morphine  (cytosol)
   Genes: 409438.11.1885_56.peg

120. Metronidazole Beta-D-Glucuronide beta-glucuronidase (MTZ_GLC_GLCAASE)
   H2O + Metronidazole Beta-D-Glucuronide → D-glucuronate + Metronidazole  (cytosol)
   Genes: 409438.11.1885_56.peg

121. Nisoldipine (M5) Glucuronide beta-glucuronidase (NSLDP_M5_GLC_GLCAASE)
   H2O + Nisoldipine (M5) Glucuronide → D-glucuronate + H+ + Nisoldipine (M5)  (cytosol)
   Genes: 409438.11.1885_56.peg

122. Norverapamil Glucuronide beta-glucuronidase (NVERP_GLC_GLCAASE)
   H2O + H+ + Norverapamil Glucuronide → D-glucuronate + Norverapamil  (cytosol)
   Genes: 409438.11.1885_56.peg

123. beta-glucuronidase reaction product export Norverapamil, periplasmatic (NVERPtepp)
   Norverapamil [cytosol] → Norverapamil [periplasm]

124. Nitrazepam Microbiota nitroreduction, periplasmatic (NZP_NRepp)
   3 H+ [periplasm] + 3 NADPH [cytosol] + Nitrazepam, Benzalin, Neozepam [periplasm] ⇌ 7-Amino Nitrozepam [periplasm] + 2 H2O [periplasm] + 3 NADP+ [cytosol]

125. N-Hydroxylated Phenacetin Glucuronide beta-glucuronidase (N_OH_PHTN_GLC_GLCAASE)
   N-Hydroxylated Phenacetin Glucuronide + H2O → N-Hydroxylated Phenacetin + D-glucuronate  (cytosol)
   Genes: 409438.11.1885_56.peg

126. O-Desmethylepigalantamine Glucuronide beta-glucuronidase (ODSM_EGLTMN_GLC_GLCAASE)
   H2O + O-Desmethylepigalantamine Glucuronide → D-glucuronate + O-Desmethylepigalantamine  (cytosol)
   Genes: 409438.11.1885_56.peg

127. O-Desmethylgalantamine Glucuronide beta-glucuronidase (ODSM_GLTMN_GLC_GLCAASE)
   H2O + O-Desmethylgalantamine Glucuronide → D-glucuronate + O-Desmethylgalantamine  (cytosol)
   Genes: 409438.11.1885_56.peg

128. Etravarine Monohydroxylated Glucuronide (M7) beta-glucuronidase (OH_ETR_GLC_GLCAASE)
   H2O + Etravarine Monohydroxylated Glucuronide (M7) → D-glucuronate + H+ + Etravarine Monohydroxylated (M1, M2, M3)  (cytosol)
   Genes: 409438.11.1885_56.peg

129. Phenobarbital O-Glucuronide beta-glucuronidase (OH_PBL_GLC_GLCAASE)
   H2O + Phenobarbital O-Glucuronide → D-glucuronate + P-Hydroxyphenobarbital  (cytosol)
   Genes: 409438.11.1885_56.peg

130. 3-(3-Hydroxyphenyl)Propionate Glucuronide beta-glucuronidase (PHPPA_GLC_GLCAASE)
   H2O + 3-(3-Hydroxyphenyl)Propionate Glucuronide → D-glucuronate + p-hydroxyphenylpropionic acid  (cytosol)
   Genes: 409438.11.1885_56.peg

131. Phenacetin Glucuronide beta-glucuronidase (PHTN_GLC_GLCAASE)
   H2O + Phenacetin Glucuronide → N-Hydroxylated Phenacetin + D-glucuronate  (cytosol)
   Genes: 409438.11.1885_56.peg

132. Probenecid Acyl Beta-D-Glucuronide beta-glucuronidase (PROB_GLC_GLCAASE)
   H2O + Probenecid Acyl Beta-D-Glucuronide → D-glucuronate + H+ + Probenecid  (cytosol)
   Genes: 409438.11.1885_56.peg

133. Prontosil Glucuronide beta-glucuronidase (PRONT_GLC_GLCAASE)
   H2O + Prontosil Glucuronide → D-glucuronate + Prontosil  (cytosol)
   Genes: 409438.11.1885_56.peg

134. Propranolol Glucuronide beta-glucuronidase (PROPL_GLC_GLCAASE)
   H2O + Propranolol Glucuronide → D-glucuronate + Propranolol  (cytosol)
   Genes: 409438.11.1885_56.peg

135. Paroxetine Mii Glucuronide beta-glucuronidase (PRX_MII_GLC_GLCAASE)
   H2O + Paroxetine Mii Glucuronide → D-glucuronate + H+ + Paroxetine Mii  (cytosol)
   Genes: 409438.11.1885_56.peg

136. Paroxetine Mi Glucuronide beta-glucuronidase (PRX_MI_GLC_GLCAASE)
   H2O + Paroxetine Mi Glucuronide → D-glucuronate + H+ + Paroxetine Mi  (cytosol)
   Genes: 409438.11.1885_56.peg

137. pitavastatin-glucuronide beta-glucuronidase (PTVSTGLUC_GLCAASE)
   2 H2O + pitavastatin-glucuronide → 2 D-glucuronate + 2 H+ + pitavastatin  (cytosol)
   Genes: 409438.11.1885_56.peg

138. pravastatin glucuronide beta-glucuronidase (PVSGLUC_GLCAASE)
   H2O + pravastatin glucuronide → D-glucuronate + pravastatin  (cytosol)
   Genes: 409438.11.1885_56.peg

139. Lactam N-Glucuronide Of R406 beta-glucuronidase (R406_GLC_GLCAASE)
   H2O + Lactam N-Glucuronide Of R406 → D-glucuronate + H+ + R406  (cytosol)
   Genes: 409438.11.1885_56.peg

140. Glucuronide R529 beta-glucuronidase (R529_GLC_GLCAASE)
   H2O + Glucuronide R529 → D-glucuronate + H+ + R529  (cytosol)
   Genes: 409438.11.1885_56.peg

141. Regorafenib-glucuronide beta-glucuronidase (REGFNB_GLC_GLCAASE)
   H2O + regorafenib-N-ß-glucuronide → D-glucuronate + H+ + Regorafenib  (cytosol)
   Genes: 409438.11.1885_56.peg

142. Repaglinide Acyl-Beta-D-Glucuronide beta-glucuronidase (REP_GLC_GLCAASE)
   H2O + Repaglinide Acyl-Beta-D-Glucuronide → D-glucuronate + H+ + Repaglinide  (cytosol)
   Genes: 409438.11.1885_56.peg

143. SKF 104557 Carbamyl Glucuronide beta-glucuronidase (RPN_104557_CB_GLC_GLCAASE)
   H2O + SKF 104557 Carbamyl Glucuronide → CO2 + D-glucuronate + H+ + SKF 104557 (N-Despropyl Ropinirole)  (cytosol)
   Genes: 409438.11.1885_56.peg

144. SKF 96990 Glucuronide beta-glucuronidase (RPN_96990_GLC_GLCAASE)
   H2O + SKF 96990 Glucuronide → D-glucuronate + SKF 96990  (cytosol)
   Genes: 409438.11.1885_56.peg

145. SKF 89124 Glucuronide beta-glucuronidase (RPN_OH_GLC_GLCAASE)
   H2O + SKF 89124 Glucuronide → D-glucuronate + Hydroxy Ropinirole  (cytosol)
   Genes: 409438.11.1885_56.peg

146. rosuvastatin-glucuronide beta-glucuronidase (RSVGLUC_GLCAASE)
   2 H2O + rosuvastatin-glucuronide → 2 D-glucuronate + 2 H+ + rosuvastatin  (cytosol)
   Genes: 409438.11.1885_56.peg

147. R-6-Hydroxywarfarin Glucuronate beta-glucuronidase (R_6OH_WARF_GLC_GLCAASE)
   R-6-Hydroxywarfarin Glucuronate + H2O → R-6-Hydroxywarfarin + D-glucuronate + 2 H+  (cytosol)
   Genes: 409438.11.1885_56.peg

148. R-7-Hydroxy Warfarin Glucuronate beta-glucuronidase (R_7OH_WARF_GLC_GLCAASE)
   R-7-Hydroxy Warfarin Glucuronate + H2O → R-7-Hydroxywarfarin + D-glucuronate + 2 H+  (cytosol)
   Genes: 409438.11.1885_56.peg

149. R-8-Hydroxywarfarin Glucuronate beta-glucuronidase (R_8OH_WARF_GLC_GLCAASE)
   R-8-Hydroxywarfarin Glucuronate + H2O → R-8-Hydroxywarfarin + D-glucuronate + 2 H+  (cytosol)
   Genes: 409438.11.1885_56.peg

150. SCH 488128 beta-glucuronidase (SCH_488128_GLCAASE)
   H2O + SCH 488128 → Ezetimibe + D-glucuronate  (cytosol)
   Genes: 409438.11.1885_56.peg

151. SCH 57871 Glucuronide beta-glucuronidase (SCH_57871_GLC_GLCAASE)
   H2O + SCH 57871 Glucuronide → D-glucuronate + SCH 57871  (cytosol)
   Genes: 409438.11.1885_56.peg

152. Selenate reductase (2-demethylmenaquinone), periplasmatic (SELRdmqpp)
   2-Demethylmenaquinol 8 [cytosol] + selenate [periplasm] → 2-Demethylmenaquinone 8 [cytosol] + H2O [periplasm] + selenite [periplasm]

153. Selenate reductase (Menaquinol), periplasmatic (SELRmqpp)
   Menaquinol 8 [cytosol] + selenate [periplasm] → H2O [periplasm] + Menaquinone 8 [cytosol] + selenite [periplasm]

154. Nw 1689 Acyl Glucuronide beta-glucuronidase (SFND_1689_GLC_GLCAASE)
   H2O + Nw 1689 Acyl Glucuronide → D-glucuronate + H+ + Nw 1689 (N-Dealkylated Safinamide)  (cytosol)
   Genes: 409438.11.1885_56.peg

155. Sulfathiazole Glucuronide beta-glucuronidase (SFTZ_GLC_GLCAASE)
   H2O + Sulfathiazole Glucuronide → D-glucuronate + Sulfathiazole  (cytosol)
   Genes: 409438.11.1885_56.peg

156. simvastatin-acyl-glucuronide beta-glucuronidase (SIMVGLUC_GLCAASE)
   H2O + simvastatin-acyl-glucuronide → D-glucuronate + H+ + simvastatin dihydroxy acid form  (cytosol)
   Genes: 409438.11.1885_56.peg

157. 2-Sulfamoylacetylphenol Glucuronide beta-glucuronidase (SMAP_GLC_GLCAASE)
   H2O + 2-Sulfamoylacetylphenol Glucuronide → D-glucuronate + H+ + 2-Sulfamoylacetylphenol  (cytosol)
   Genes: 409438.11.1885_56.peg

158. SN38 glucuronide beta-glucuronidase (SN38G_GLCAASE)
   H2O + SN38 glucuronide → D-glucuronate + H+ + SN-38  (cytosol)
   Genes: 409438.11.1885_56.peg

159. Sulfinpyrazone Glucuronide beta-glucuronidase (SPZ_GLC_GLCAASE)
   H2O + Sulfinpyrazone Glucuronide → D-glucuronate + Sulfinpyrazone  (cytosol)
   Genes: 409438.11.1885_56.peg

160. Sulfinpyrazone Sulfone Glucuronide beta-glucuronidase (SPZ_SFN_GLC_GLCAASE)
   H2O + Sulfinpyrazone Sulfone Glucuronide → D-glucuronate + Sulfinpyrazone Sulfone  (cytosol)
   Genes: 409438.11.1885_56.peg

161. Sitagliptin M3 (Ether Glucuronide Conjugate Of A Hydroxylated Derivative) beta-glucuronidase (STG_M3_GLCAASE)
   H2O + Sitagliptin M3 (Ether Glucuronide Conjugate Of A Hydroxylated Derivative) → D-glucuronate + Sitagliptin  (cytosol)
   Genes: 409438.11.1885_56.peg

162. Sitagliptin M4 (N-Carbomyl Glucuronide Conjugate) beta-glucuronidase (STG_M4_GLCAASE)
   H2O + H+ + Sitagliptin M4 (N-Carbomyl Glucuronide Conjugate) → CO2 + D-glucuronate + Sitagliptin  (cytosol)
   Genes: 409438.11.1885_56.peg

163. S-4-Hydroxywarfarin Glucuronate beta-glucuronidase (S_4OH_WARF_GLC_GLCAASE)
   S-4-Hydroxywarfarin Glucuronate + H2O → S-4-Hydroxywarfarin + D-glucuronate + 2 H+  (cytosol)
   Genes: 409438.11.1885_56.peg

164. S-6-Hydroxywarfarin Glucuronate beta-glucuronidase (S_6OH_WARF_GLC_GLCAASE)
   S-6-Hydroxywarfarin Glucuronate + H2O → S-6-Hydroxywarfarin + D-glucuronate + 2 H+  (cytosol)
   Genes: 409438.11.1885_56.peg

165. N-(2-Methyl-3-Chlorophenyl)-Anthranilic Acid beta-glucuronidase (TAT_GLCAASE)
   H2O + N-(2-Methyl-3-Chlorophenyl)-Anthranilic Acid → D-glucuronate + H+ + Tolfenamic Acid  (cytosol)
   Genes: 409438.11.1885_56.peg

166. Troglitazone Glucuronide beta-glucuronidase (TGZ_GLC_GLCAASE)
   H2O + Troglitazone Glucuronide → D-glucuronate + Troglitazone  (cytosol)
   Genes: 409438.11.1885_56.peg

167. NAD(P) transhydrogenase, periplasmatic (THD2pp), EC 1.6.1.1
   2 H+ [periplasm] + NADH [cytosol] + NADP+ [cytosol] → 2 H+ [cytosol] + NAD+ [cytosol] + NADPH [cytosol]

168. N-(2-Hydroxymethyl-3-Chlorophenyl)-Anthranilic Acid beta-glucuronidase (TLF_A_M1_GLCAASE)
   H2O + N-(2-Hydroxymethyl-3-Chlorophenyl)-Anthranilic Acid → D-glucuronate + H+ + Tolfenamic Acid 2  (cytosol)
   Genes: 409438.11.1885_56.peg

169. N-(2-Hydroxymethyl-3-Chloro-4-Hydroxyphenyl)-Anthranilic Acid beta-glucuronidase (TLF_A_M2_GLCAASE)
   H2O + N-(2-Hydroxymethyl-3-Chloro-4-Hydroxyphenyl)-Anthranilic Acid → D-glucuronate + H+ + Tolfenamic Acid 2A  (cytosol)
   Genes: 409438.11.1885_56.peg

170. N-(2-Formyl-3-Chlorophenyl) Anthranilic Acid beta-glucuronidase (TLF_A_M3_GLCAASE)
   H2O + N-(2-Formyl-3-Chlorophenyl) Anthranilic Acid → D-glucuronate + H+ + Tolfenamic Acid 3  (cytosol)
   Genes: 409438.11.1885_56.peg

171. Tolfenamic Acid M4A beta-glucuronidase (TLF_A_M4A_GLCAASE)
   H2O + Tolfenamic Acid M4A → D-glucuronate + H+ + Tolfenamic Acid 1A  (cytosol)
   Genes: 409438.11.1885_56.peg

172. N-(2-Methyl-3- Chloro-4-Hydroxyphenyl)-Anthranilic Acid beta-glucuronidase (TLF_A_M4_GLCAASE)
   H2O + N-(2-Methyl-3- Chloro-4-Hydroxyphenyl)-Anthranilic Acid → D-glucuronate + H+ + Tolfenamic Acid 1A  (cytosol)
   Genes: 409438.11.1885_56.peg

173. Tolfenamic Acid M5A beta-glucuronidase (TLF_A_M5A_GLCAASE)
   H2O + Tolfenamic Acid M5A → D-glucuronate + Tolfenamic Acid 1B  (cytosol)
   Genes: 409438.11.1885_56.peg

174. Tolfenamic Acid M5B beta-glucuronidase (TLF_A_M5B_GLCAASE)
   H2O + Tolfenamic Acid M5B → D-glucuronate + N-(2-Methyl-3-Chloro-5-Hydroxyphenyl)-Anthranilic Acid  (cytosol)
   Genes: 409438.11.1885_56.peg

175. N-(2-Methyl-3-Chloro-5-Hydroxyphenyl)-Anthranilic Acid beta-glucuronidase (TLF_A_M5_GLCAASE)
   H2O + N-(2-Methyl-3-Chloro-5-Hydroxyphenyl)-Anthranilic Acid → D-glucuronate + H+ + Tolfenamic Acid 1B  (cytosol)
   Genes: 409438.11.1885_56.peg

176. N-(2-Carboxy-3-Chlorophenyl)-Anthranilic Acid beta-glucuronidase (TLF_A_M6_GLCAASE)
   H2O + N-(2-Carboxy-3-Chlorophenyl)-Anthranilic Acid → D-glucuronate + H+ + Tolfenamic Acid 4  (cytosol)
   Genes: 409438.11.1885_56.peg

177. N-(2-Methyl-3-Chloro-4-Metoxyphenyl)-Anthranilic Acid beta-glucuronidase (TLF_A_M9_GLCAASE)
   H2O + N-(2-Methyl-3-Chloro-4-Metoxyphenyl)-Anthranilic Acid → D-glucuronate + H+ + Tolfenamic Acid 1X  (cytosol)
   Genes: 409438.11.1885_56.peg

178. Telmisartan Glucuronide beta-glucuronidase (TLMS_GLC_GLCAASE)
   H2O + Telmisartan Glucuronide → D-glucuronate + H+ + Telmisartan  (cytosol)
   Genes: 409438.11.1885_56.peg

179. Tolcapone N-Acetyl Amino Glucuronide beta-glucuronidase (TOLCP_AC_GLC_GLCAASE)
   H2O + Tolcapone N-Acetyl Amino Glucuronide → D-glucuronate + Tolcapone N-Acetyl Amino Metabolite  (cytosol)
   Genes: 409438.11.1885_56.peg

180. Tolcapone Amine Glucuronide beta-glucuronidase (TOLCP_AM_GLC_GLCAASE)
   H2O + Tolcapone Amine Glucuronide → D-glucuronate + Tolcapone Amine Derivative  (cytosol)
   Genes: 409438.11.1885_56.peg

181. Tolcapone 3-Beta-D-Glucuronide beta-glucuronidase (TOLCP_GLC_GLCAASE)
   H2O + Tolcapone 3-Beta-D-Glucuronide → D-glucuronate + Tolcapone  (cytosol)
   Genes: 409438.11.1885_56.peg

182. Tempol 1-O-Glucuronide And 4-O-Glucoside beta-glucuronidase (TPNO_1GLC_4G_GLCAASE)
   H2O + Tempol 1-O-Glucuronide And 4-O-Glucoside → D-glucuronate + H+ + Tempol 4-O-Glucoside  (cytosol)
   Genes: 409438.11.1885_56.peg

183. Tempol 4-O-Glucuronide beta-glucuronidase (TPNO_4GLC_GLCAASE)
   H2O + Tempol 4-O-Glucuronide → D-glucuronate + H+ + Tempol Hydroxylamine  (cytosol)
   Genes: 409438.11.1885_56.peg

184. thiomethyl-sulphoxide-acetaminophen-glucuronide beta-glucuronidase (TSACMGLUC_GLCAASE)
   H2O + thiomethyl-sulphoxide-acetaminophen-glucuronide → D-glucuronate + thiomethyl-sulphoxide-conjugate-acetaminophen  (cytosol)
   Genes: 409438.11.1885_56.peg

185. Eltrombopag M3 (Glucuronide Conjugate) beta-glucuronidase (ELTR_M3_GLCAASE)
   2 S-Adenosyl-L-homocysteine + Eltrombopag M3 (Glucuronide Conjugate) + 4 H+ + 2 NADH → 2 S-Adenosyl-L-methionine + D-glucuronate + 2 NAD+ + Sb-611855 (Intermediate Of M3)  (cytosol)
   Genes: 409438.11.1885_56.peg

186. glucuronide-conjugate of 3-methoxy-acetaminophen beta-glucuronidase (GLC3MEACP_GLCAASE)
   S-Adenosyl-L-methionine + glucuronide-conjugate of 3-methoxy-acetaminophen + H2O → 3-methoxy-acetaminophen + S-Adenosyl-L-homocysteine + D-glucuronate + H+  (cytosol)
   Genes: 409438.11.1885_56.peg

Genes: 409438.11.1885_56.peg, 409438.11.2567_36.peg, 409438.11.1693_48.peg, 409438.11.485.peg